One subsystem of iPP668 (opencobra/m_model_collection), a genome-scale metabolic model of an organism or community that the file does not name: 5 reactions.
The model file names no subsystems; reactions are grouped by the subsystem or pathway that their identifiers have in BiGG, VMH, KEGG or MetaCyc, so a group may be only a fragment of its pathway.

1. N acteylglutamate synthase  mitochondrial, EC 2.3.1.1
   accoa + glu-L -> coa + acglu + h  (mitochondria)

2. N acetyl g glutamyl phosphate reductase  irreversible  mitochondrial, EC 1.2.1.38
   acg5p + nadph + h -> acg5sa + nadp + pi  (mitochondria)

3. Arginase, EC 3.5.3.1
   h2o + arg-L -> urea + orn  (cytoplasm)

4. HCO3 equilibration reaction, EC 4.2.1.1
   h2o + co2 <-> hco3 + h  (mitochondria)

5. Spermine synthase, EC 2.5.1.16, 2.5.1.22
   ametam + spmd -> h + sprm + 5mta  (cytoplasm)

Subsystem: Urea cycle/amino group metabolism